Galactose metabolism in an organism or community that the file does not name
Subsystem of Ochrobactrum_A_rhizosphaerae_MAG_02__testmultiplegenomes.RAST.fbamodel (TheMEMOLab/SalmonMicrobialGenomeAtlas_SMGA), a genome-scale metabolic model of an organism or community that the file does not name. It holds 7 reactions and 12 genes.
The model file names no subsystems; reactions are grouped by the subsystem or pathway that their identifiers have in BiGG, VMH, KEGG or MetaCyc, so a group may be only a fragment of its pathway.

- D-Galactonate → H2O + 2-Dehydro-3-deoxy-D-galactonate in the cytosol_0. D-Galactonate hydro-lyase (EC 4.2.1.6), encoded by Ochrobactrum_A_rhizosphaerae_MAG_02__testmultiplegenomes.RAST.CDS.3692.
- ATP + 2-Dehydro-3-deoxy-D-galactonate → ADP + H+ + 2-Dehydro-3-deoxy-D-galactonate 6-phosphate in the cytosol_0. ATP:2-dehydro-3-deoxy-galactonokinase (EC 2.7.1.178, 2.7.1.58), encoded by Ochrobactrum_A_rhizosphaerae_MAG_02__testmultiplegenomes.RAST.CDS.3693.
- 2-Dehydro-3-deoxy-D-galactonate 6-phosphate ⇌ Pyruvate + Glyceraldehyde3-phosphate in the cytosol_0. 2 dehydro 3 deoxy D galactonate 6 phosphate D glyceraldehyde 3 phosphate lyase pyruvate forming (EC 4.1.2.21, 4.1.2.55), encoded by Ochrobactrum_A_rhizosphaerae_MAG_02__testmultiplegenomes.RAST.CDS.3694.
- UDP-glucose ⇌ UDP-galactose in the cytosol_0. UDPglucose 4-epimerase (EC 5.1.3.2), encoded by Ochrobactrum_A_rhizosphaerae_MAG_02__testmultiplegenomes.RAST.CDS.2091 or Ochrobactrum_A_rhizosphaerae_MAG_02__testmultiplegenomes.RAST.CDS.2929 or Ochrobactrum_A_rhizosphaerae_MAG_02__testmultiplegenomes.RAST.CDS.3383 or Ochrobactrum_A_rhizosphaerae_MAG_02__testmultiplegenomes.RAST.CDS.2255.
- Dulcose + Protein N-pros-phosphohistidine ⇌ Galactitol 1-phosphate + Protein histidine in the cytosol_0. Protein-N(pai)-phosphohistidine:sugar N(pai)-phosphotransferase (EC 2.7.1.69), encoded by Ochrobactrum_A_rhizosphaerae_MAG_02__testmultiplegenomes.RAST.CDS.2008 or Ochrobactrum_A_rhizosphaerae_MAG_02__testmultiplegenomes.RAST.CDS.2009 or Ochrobactrum_A_rhizosphaerae_MAG_02__testmultiplegenomes.RAST.CDS.2010.
- NAD + Galactose ⇌ NADH + H+ + D-Galactono-1,4-lactone in the cytosol_0. D-Galactose:NAD+ 1-oxidoreductase (EC 1.1.1.48), encoded by Ochrobactrum_A_rhizosphaerae_MAG_02__testmultiplegenomes.RAST.CDS.3691.
- H2O + N-Acetyl-D-galactosamine 6-phosphate ⇌ Acetate + D-Galactosamine 6-phosphate in the cytosol_0. N-Acetyl-D-galactosamine 6-phosphate amidohydrolase (EC 3.5.1.25), encoded by Ochrobactrum_A_rhizosphaerae_MAG_02__testmultiplegenomes.RAST.CDS.3065.